Ubiquinone and other terpenoid-quinone biosynthesis in Gardnerella vaginalis
Subsystem of 2702.514 (emmamglass/bacterialvaginosis_interactions), a genome-scale metabolic model of Gardnerella vaginalis. It holds 7 reactions and 4 genes.
The model file names no subsystems; reactions are grouped by the subsystem or pathway that their identifiers have in BiGG, VMH, KEGG or MetaCyc, so a group may be only a fragment of its pathway.
The model names genes by KEGG entries, such as mbar:MSBR2_2594. These are probably homologs, not this organism's own genes.

1. R08774, EC 2.1.1.201
   2-Polyprenyl-6-methoxy-1,4-benzoquinone + S-Adenosyl-L-methionine <=> 2-Polyprenyl-3-methyl-6-methoxy-1,4-benzoquinone + S-Adenosyl-homocysteine + H+  (cytosol)
   Genes: mbar:MSBR2_2594

2. S-Adenosyl-L-Methione:Demethylmenaquinone Methyltransferase, EC 2.1.1.163
   2dmmq7 + S-Adenosyl-L-methionine <=> mql7 + S-Adenosyl-homocysteine + H+  (cytosol)
   Genes: mbar:MSBR2_2594

3. S-adenosyl-L-methione:demethylmenaquinol methyltransferase, EC 2.1.1.163
   Demethylmenaquinol + S-Adenosyl-L-methionine <=> Menaquinol + S-Adenosyl-homocysteine + H+  (cytosol)
   Genes: mbar:MSBR2_2594

4. rxn03397_c, EC 2.1.1.201
   2-Octaprenyl-6-methoxy-1,4-benzoquinone + S-Adenosyl-L-methionine => 2-Octaprenyl-3-methyl-6-methoxy-1,4-benzoquinone + S-Adenosyl-homocysteine + H+  (cytosol)
   Genes: mbar:MSBR2_2594

5. Tyrosine Transaminase, EC 2.6.1.1, 2.6.1.5, 2.6.1.57
   L-Tyrosine + 2-Oxoglutarate <=> L-Glutamate + p-hydroxyphenylpyruvate  (cytosol)
   Genes: gvh:HMPREF9231_1230 or gvh:HMPREF9231_0222

6. rxn04673, EC 2.5.1.-
   1-4-Dihydroxy-2-naphthoate + Phytyl diphosphate => Demethylphylloquinone + CO2 + PPi + 2 H+  (cytosol)
   Genes: gvh:HMPREF9231_0993

7. rxn04674, EC 2.1.1.163
   Demethylphylloquinone + S-Adenosyl-L-methionine => Vitamin K1 + S-Adenosyl-homocysteine + H+  (cytosol)
   Genes: mbar:MSBR2_2594

Genes: mbar:MSBR2_2594, gvh:HMPREF9231_1230, gvh:HMPREF9231_0222, gvh:HMPREF9231_0993